Phenylalanine metabolism in Saccharomyces cerevisiae
Subsystem of Lu2019 - Genome scale metabolic model for Saccharomyces cerevisiae - yeastGEM8.5.0 (BioModels BIOMD0000001063), a genome-scale metabolic model of Saccharomyces cerevisiae. It holds 8 reactions and 11 genes.
The model assigns no subsystems; reactions are grouped by the KEGG pathway of their KEGG reaction, so a group may be only a fragment of its pathway.

reaction | equation | compartment | EC | gene rule | PMID
r_0170: aldehyde dehydrogenase (2-phenylethanol, NAD) | H+ + NADH + phenylacetaldehyde -> 2-phenylethanol + NAD | mitochondrion | 1.1.1.1 | ADH4 or ADH3 | 12499363
r_0851: phenylalanine transaminase | 2-oxoglutarate + L-phenylalanine <-> keto-phenylpyruvate + L-glutamate | cytoplasm | 2.6.1.39, 2.6.1.57 | ARO8 | 9491082, 9491083
r_0854: phenylpyruvate decarboxylase | H+ + keto-phenylpyruvate -> CO2 + phenylacetaldehyde | cytoplasm | 4.1.1.43 | ARO10 | 12902239
r_0169: aldehyde dehydrogenase (2-phenylethanol, NAD) | H+ + NADH + phenylacetaldehyde -> 2-phenylethanol + NAD | cytoplasm | 1.1.1.-, 1.1.1.1, 1.1.1.284 | ADH5 or SFA1 or ADH1 | 12702265
r_0185: aldehyde dehydrogenase (phenylacetaldehyde, NAD) | H2O + NAD + phenylacetaldehyde -> 2 H+ + NADH + phenylacetic acid | cytoplasm | 1.2.1.3 | ALD3 or ALD2 | 8801420
r_4227: 2-phenylacetamide amidohydrolase | H2O + 2-Phenylacetamide <-> ammonium + phenylacetic acid | cytoplasm | 3.5.1.4 | AMD2 | -
r_4568: R06790 | H+ + phenylacetic acid -> 4-hydroxyphenyl acetate | cytoplasm | - | - | -
r_2117: phenylalanine transaminase | L-phenylalanine + pyruvate <-> keto-phenylpyruvate + L-alanine | cytoplasm | 2.6.1.58, 2.6.1.7 | ARO9 | 9491082, 9491083